One subsystem of blankName (saracardoso/Metabolic_Models), a genome-scale metabolic model of Homo sapiens: 75 reactions and 53 genes.

reaction | equation | compartment | EC | gene rule | PMID
MAR02472 | H+ + linolenoyl-CoA + NADPH + O2 → (6Z,9Z,12Z,15Z)-octadecatetraenoyl-CoA + 2 H2O + NADP+ | cytosol | 1.14.19.- | FADS2 or FADS1 or FADS3 | - Closed in the default model.
MAR02475 | (6Z,9Z,12Z,15Z)-octadecatetraenoyl-CoA + H+ + malonyl-CoA → 3-keto-eicosa-8,11,14,17-all-cis-tetraenoyl-CoA + CO2 + CoA | cytosol | 2.3.1.199 | ELOVL5 or ELOVL1 or ELOVL4 or ELOVL3 or ELOVL7 or ELOVL6 or ELOVL2 | 10970790, 10970790
MAR02478 | 3-keto-eicosa-8,11,14,17-all-cis-tetraenoyl-CoA + H+ + NADPH → 3(S)-hydroxy-all-cis-8,11,14,17-eicosatetraenoyl-CoA + NADP+ | cytosol | 1.1.1.330 | HSD17B12 | 10970790, 10970790
MAR02480 | 3(S)-hydroxy-all-cis-8,11,14,17-eicosatetraenoyl-CoA → eicosa-(2E,8Z,11Z,14Z,17Z)-pentaenoyl-CoA + H2O | cytosol | 4.2.1.134 | HACD3 or HIGD2A or HACD1 or HACD4 or HACD2 | 10970790, 10970790
MAR02482 | eicosa-(2E,8Z,11Z,14Z,17Z)-pentaenoyl-CoA + H+ + NADPH → (8Z,11Z,14Z,17Z)-eicosatetraenoyl-CoA + NADP+ | cytosol | 1.3.1.93 | TECR or TECRL | 10970790, 10970790
MAR02484 | (8Z,11Z,14Z,17Z)-eicosatetraenoyl-CoA + H+ + NADPH + O2 → (5Z,8Z,11Z,14Z,17Z)-eicosapentaenoyl-CoA + 2 H2O + NADP+ | cytosol | 1.14.19.- | FADS2 or FADS1 or FADS3 | - Closed in the default model.
MAR02486 | (5Z,8Z,11Z,14Z,17Z)-eicosapentaenoyl-CoA + H+ + malonyl-CoA → 3-oxo-docosa-7,10,13,16,19-all-cis-pentaenoyl-CoA + CO2 + CoA | cytosol | 2.3.1.199 | ELOVL5 or ELOVL1 or ELOVL4 or ELOVL3 or ELOVL7 or ELOVL6 or ELOVL2 | 10970790, 10970790
MAR02489 | 3-oxo-docosa-7,10,13,16,19-all-cis-pentaenoyl-CoA + H+ + NADPH → 3(S)-hydroxy-docosa-7,10,13,16,19-all-cis-pentaenoyl-CoA + NADP+ | cytosol | 1.1.1.330 | HSD17B12 | 10970790, 10970790
MAR02491 | 3(S)-hydroxy-docosa-7,10,13,16,19-all-cis-pentaenoyl-CoA → 2-trans-7,10,13,16,19-all-cis-docosahexaenoyl-CoA + H2O | cytosol | 4.2.1.134 | HACD3 or HIGD2A or HACD1 or HACD4 or HACD2 | 10970790, 10970790
MAR02493 | 2-trans-7,10,13,16,19-all-cis-docosahexaenoyl-CoA + H+ + NADPH → (7Z,10Z,13Z,16Z,19Z)-docosapentaenoyl-CoA + NADP+ | cytosol | 1.3.1.93 | TECR or TECRL | 10970790, 10970790
MAR02495 | (7Z,10Z,13Z,16Z,19Z)-docosapentaenoyl-CoA + H+ + NADPH + O2 → (4Z,7Z,10Z,13Z,16Z,19Z)-docosahexaenoyl-CoA + 2 H2O + NADP+ | cytosol | - | - | - Closed in the default model.
MAR02497 | (7Z,10Z,13Z,16Z,19Z)-docosapentaenoyl-CoA + H+ + malonyl-CoA → 3-oxo-tetracosa-9,12,15,18,21-all-cis-pentaenoyl-CoA + CO2 + CoA | cytosol | 2.3.1.199 | ELOVL5 or ELOVL1 or ELOVL4 or ELOVL3 or ELOVL7 or ELOVL6 or ELOVL2 | 10970790, 10970790
MAR02499 | 3-oxo-tetracosa-9,12,15,18,21-all-cis-pentaenoyl-CoA + H+ + NADPH → 3(S)-hydroxy-tetracosa-9,12,15,18,21-all-cis-pentaenoyl-CoA + NADP+ | cytosol | 1.1.1.330 | HSD17B12 | 10970790, 10970790
MAR02501 | 3(S)-hydroxy-tetracosa-9,12,15,18,21-all-cis-pentaenoyl-CoA → 2-trans-9,12,15,18,21-all-cis-tetracosahexaenoyl-CoA + H2O | cytosol | 4.2.1.134 | HACD3 or HIGD2A or HACD1 or HACD4 or HACD2 | 10970790, 10970790
MAR02503 | 2-trans-9,12,15,18,21-all-cis-tetracosahexaenoyl-CoA + H+ + NADPH → (9Z,12Z,15Z,18Z,21Z)-tetracosapentaenoyl-CoA + NADP+ | cytosol | 1.3.1.93 | TECR or TECRL | 10970790, 10970790
MAR02505 | (9Z,12Z,15Z,18Z,21Z)-tetracosapentaenoyl-CoA + H+ + NADH + O2 → (6Z,9Z,12Z,15Z,18Z,21Z)-tetracosahexaenoyl-CoA + 2 H2O + NAD+ | cytosol | 1.14.19.3 | FADS2 or FADS1 or FADS3 | - Closed in the default model.
MAR02515 | (8Z,11Z,14Z,17Z)-eicosatetraenoyl-CoA + H+ + malonyl-CoA → 3-oxo-docosa-10,13,16,19-all-cis-tetraenoyl-CoA + CO2 + CoA | cytosol | 2.3.1.199 | ELOVL5 or ELOVL1 or ELOVL4 or ELOVL3 or ELOVL7 or ELOVL6 or ELOVL2 | 10970790, 10970790
MAR02516 | 3-oxo-docosa-10,13,16,19-all-cis-tetraenoyl-CoA + H+ + NADPH → 3(S)-hydroxy-docosa-10,13,16,19-all-cis-tetraenoyl-CoA + NADP+ | cytosol | 1.1.1.330 | HSD17B12 | 10970790, 10970790
MAR02518 | 3(S)-hydroxy-docosa-10,13,16,19-all-cis-tetraenoyl-CoA → H2O + trans,cis,cis,cis,cis-2,10,13,16,19-docosapentaenoyl-CoA | cytosol | 4.2.1.134 | HACD3 or HIGD2A or HACD1 or HACD4 or HACD2 | 10970790, 10970790
MAR02520 | H+ + NADPH + trans,cis,cis,cis,cis-2,10,13,16,19-docosapentaenoyl-CoA → 10,13,16,19-docosatetraenoyl-CoA + NADP+ | cytosol | 1.3.1.93 | TECR or TECRL | 10970790, 10970790
MAR02522 | 10,13,16,19-docosatetraenoyl-CoA + H+ + malonyl-CoA → 3-oxo-tetracosa-12,15,18,21-all-cis-tetraenoyl-CoA + CO2 + CoA | cytosol | 2.3.1.199 | ELOVL5 or ELOVL1 or ELOVL4 or ELOVL3 or ELOVL7 or ELOVL6 or ELOVL2 | 10970790, 10970790 Closed in the default model.
MAR02524 | 3-oxo-tetracosa-12,15,18,21-all-cis-tetraenoyl-CoA + H+ + NADPH → 3(S)-hydroxy-tetracosa-12,15,18,21-all-cis-tetraenoyl-CoA + NADP+ | cytosol | 1.1.1.330 | HSD17B12 | 10970790, 10970790 Closed in the default model.
MAR02526 | 3(S)-hydroxy-tetracosa-12,15,18,21-all-cis-tetraenoyl-CoA → H2O + trans,cis,cis,cis,cis-2,12,15,18,21-tetracosapentaenoyl-CoA | cytosol | 4.2.1.134 | HACD3 or HIGD2A or HACD1 or HACD4 or HACD2 | 10970790, 10970790
MAR02528 | H+ + NADPH + trans,cis,cis,cis,cis-2,12,15,18,21-tetracosapentaenoyl-CoA → 12,15,18,21-tetracosatetraenoyl-CoA + NADP+ | cytosol | 1.3.1.93 | TECR or TECRL | 10970790, 10970790
MAR02510 | (6Z,9Z,12Z,15Z,18Z,21Z)-tetracosahexaenoyl-CoA + O2 → delta2-THA-CoA + H2O2 | peroxisome | 1.3.3.6 | ACOX3 or ACOX1 | 11734209, 11734209
MAR02511 | delta2-THA-CoA + H2O → 3-hydroxy-THA-CoA | peroxisome | 4.2.1.17 | HADHA and EHHADH and ECI1 and ECI2 | 11734209, 11734209
MAR02512 | 3-hydroxy-THA-CoA + NAD+ → 3-keto-THA-CoA + H+ + NADH | peroxisome | 1.1.1.35, 1.1.1.211 | ACAA1 and EHHADH and HSD17B4 | 11734209, 11734209
MAR02513 | 3-keto-THA-CoA + CoA → (4Z,7Z,10Z,13Z,16Z,19Z)-docosahexaenoyl-CoA + acetyl-CoA | peroxisome | 2.3.1.16 | ACAA1 and MYO5B | 11734209, 11734209
MAR02530 | H+ + linolenoyl-CoA + malonyl-CoA → 3-oxoeicosa-cis,cis,cis-11,14,17-trienoyl-CoA + CO2 + CoA | cytosol | 2.3.1.199 | ELOVL5 or ELOVL1 or ELOVL4 or ELOVL3 or ELOVL7 or ELOVL6 or ELOVL2 | 10970790, 10970790
MAR02533 | 3-oxoeicosa-cis,cis,cis-11,14,17-trienoyl-CoA + H+ + NADPH → (3S)-hydroxy-eicosa-cis,cis,cis-11,14,17-trienoyl-CoA + NADP+ | cytosol | 1.1.1.330 | HSD17B12 | 10970790, 10970790
MAR02535 | (3S)-hydroxy-eicosa-cis,cis,cis-11,14,17-trienoyl-CoA → H2O + trans,cis,cis,cis-2,11,14,17-eicosatetraenoyl-CoA | cytosol | 4.2.1.134 | HACD3 or HIGD2A or HACD1 or HACD4 or HACD2 | 10970790, 10970790
MAR02537 | H+ + NADPH + trans,cis,cis,cis-2,11,14,17-eicosatetraenoyl-CoA → (11Z,14Z,17Z)-eicosatrienoyl-CoA + NADP+ | cytosol | 1.3.1.93 | TECR or TECRL | 10970790, 10970790
MAR02540 | (11Z,14Z,17Z)-eicosatrienoyl-CoA + H+ + malonyl-CoA → 3-oxo-docosa-13,16,19-all-cis-trienoyl-CoA + CO2 + CoA | cytosol | 2.3.1.199 | ELOVL5 or ELOVL1 or ELOVL4 or ELOVL3 or ELOVL7 or ELOVL6 or ELOVL2 | 10970790, 10970790
MAR02541 | 3-oxo-docosa-13,16,19-all-cis-trienoyl-CoA + H+ + NADPH → 3(S)-hydroxy-docosa-13,16,19-all-cis-trienoyl-CoA + NADP+ | cytosol | 1.1.1.330 | HSD17B12 | 10970790, 10970790
MAR02542 | 3(S)-hydroxy-docosa-13,16,19-all-cis-trienoyl-CoA → H2O + trans,cis,cis,cis-2,13,16,19-docosatetraenoyl-CoA | cytosol | 4.2.1.134 | HACD3 or HIGD2A or HACD1 or HACD4 or HACD2 | 10970790, 10970790
MAR02543 | H+ + NADPH + trans,cis,cis,cis-2,13,16,19-docosatetraenoyl-CoA → 13,16,19-docosatrienoyl-CoA + NADP+ | cytosol | 1.3.1.93 | TECR or TECRL | 10970790, 10970790
MAR02544 | EPA + O2 → 5(S)-HpEPE | cytosol | 1.13.11.34 | ALOX5 | 10617998
MAR02545 | 5(S)-HEPE + H2O ⇌ 5(S)-HpEPE + 2 H+ | cytosol | - | - | 6330066
MAR02549 | 5(S)-HpEPE ⇌ H2O + leukotriene A5 | cytosol | - | - | 8847485
MAR02550 | H2O + leukotriene A5 → 5,12-dihydroxy-(6E)-LTB5 | cytosol | - | - | 8847485
MAR02551 | H2O + leukotriene A5 ⇌ leukotriene B5 | cytosol | 3.3.2.6 | LTA4H | 6330066, 6096400
MAR02553 | H+ + leukotriene B5 + NADPH + O2 → 20-hydroxy-LTB5 + H2O + NADP+ | cytosol | 1.14.13.30 | CYP4F11 or CYP4F22 or CYP4F2 or CYP4F8 or CYP4F3 | 8847485
MAR02552 | GSH + leukotriene A5 ⇌ leukotriene C5 | cytosol | 4.4.1.20 | LTC4S | 6096400, 6330066
MAR02556 | H2O + leukotriene C5 ⇌ glutamate + leukotriene D5 | cytosol | 2.3.2.2 | GGT5 or GGT1 or GGTLC2 or GGT7 or GGT2P or GGT6 or GGTLC3 | 6096400, 6330066
MAR02546 | 5(S)-HEPE + NADP+ ⇌ 5-oxo-EPE + H+ + NADPH | cytosol | 1.1.1.184 | DHRS4 or CBR1 or CBR3 | 8847485
MAR02548 | 5(S)-HEPE + NADP+ ⇌ 5-oxo-EPE + H+ + NADPH | peroxisome | 1.1.1.184 | DHRS4 or CBR1 or CBR3 | 8847485
MAR02555 | H+ + leukotriene B5 + NADPH + O2 → 20-hydroxy-LTB5 + H2O + NADP+ | endoplasmic reticulum | 1.14.13.30 | CYP4F11 or CYP4F22 or CYP4F2 or CYP4F8 or CYP4F3 | 8847485
MAR02557 | EPA + O2 → 15(R)-HpEPE | cytosol | 1.14.99.1 | PTGS2 or PTGS1 | 11034610
MAR02558 | 15(R)-HpEPE → 15(S)-HpEPE | cytosol | - | - | - Closed in the default model.
MAR02560 | 15(R)-HEPE + H2O ⇌ 15(R)-HpEPE + 2 H+ | cytosol | - | - | -
MAR02559 | 15(S)-HEPE + H2O → 15(S)-HpEPE + 2 H+ | cytosol | - | - | 11034610 Closed in the default model.
MAR02561 | 15(R)-HEPE + O2 → 5(S),6(S)-epoxy-15(R)-HEPE + H2O | cytosol | 1.13.11.34 | ALOX5 | -
MAR02562 | 5(S),6(S)-epoxy-15(R)-HEPE + H2O → 15-epi-lipoxin B5 | cytosol | 3.3.2.9, 3.3.2.10 | EPHX2 or EPHX1 | 11034610
MAR02563 | 5(S),6(S)-epoxy-15(R)-HEPE + H2O → 15-epi-lipoxin A5 | cytosol | 3.3.2.9, 3.3.2.10 | EPHX2 or EPHX1 | 11034610
MAR02565 | EPA + O2 → 5(S)-HpEPE | nucleus | 1.13.11.34 | ALOX5 | 10617998
MAR02566 | EPA + O2 → 15(R)-HpEPE | nucleus | 1.14.99.1 | PTGS2 or PTGS1 | 11034610
MAR02567 | 15(R)-HEPE + H2O ⇌ 15(R)-HpEPE + 2 H+ | nucleus | - | - | -
MAR02568 | 15(R)-HEPE + O2 → 5(S),6(S)-epoxy-15(R)-HEPE + H2O | nucleus | 1.13.11.34 | ALOX5 | 11034610
MAR02570 | EPA + O2 → 15(R)-HpEPE | endoplasmic reticulum | 1.14.99.1 | PTGS2 or PTGS1 | 11034610
MAR02571 | 15(R)-HEPE + H2O ⇌ 15(R)-HpEPE + 2 H+ | endoplasmic reticulum | - | - | -
MAR02572 | 15(R)-HEPE + O2 → 5(S),6(S)-epoxy-15(R)-HEPE + H2O | endoplasmic reticulum | 1.13.11.34 | ALOX5 | 11034610
MAR02573 | 5(S),6(S)-epoxy-15(R)-HEPE + H2O → 15-epi-lipoxin A5 | endoplasmic reticulum | 3.3.2.9, 3.3.2.10 | EPHX2 or EPHX1 | 11034610
MAR02574 | 5(S),6(S)-epoxy-15(R)-HEPE + H2O → 15-epi-lipoxin B5 | endoplasmic reticulum | 3.3.2.9, 3.3.2.10 | EPHX2 or EPHX1 | 11034610
MAR02576 | EPA + O2 → 15(R)-HpEPE | peroxisome | 1.14.99.1 | PTGS2 or PTGS1 | 11034610
MAR02577 | 15(R)-HEPE + H2O ⇌ 15(R)-HpEPE + 2 H+ | peroxisome | - | - | -
MAR02578 | 15(R)-HEPE + O2 → 5(S),6(S)-epoxy-15(R)-HEPE + H2O | peroxisome | 1.13.11.34 | ALOX5 | -
MAR02579 | 5(S),6(S)-epoxy-15(R)-HEPE + H2O → 15-epi-lipoxin A5 | peroxisome | 3.3.2.9, 3.3.2.10 | EPHX2 or EPHX1 | 11034610
MAR02580 | 5(S),6(S)-epoxy-15(R)-HEPE + H2O → 15-epi-lipoxin B5 | peroxisome | 3.3.2.9, 3.3.2.10 | EPHX2 or EPHX1 | 11034610
MAR02581 | EPA + H+ + NADPH + 2 O2 → H2O + NADP+ + PGH3 | cytosol | 1.14.99.1 | PTGS2 or PTGS1 or TBCB | - Closed in the default model.
MAR02583 | PGH3 → prostaglandin E3 | cytosol | 5.3.99.3 | PTGES3 or PTGES2 or PTGES | 12234478 Closed in the default model.
MAR02582 | EPA + H+ + NADPH + 2 O2 → H2O + NADP+ + PGH3 | nucleus | 1.14.99.1 | PTGS2 or PTGS1 or TBCB | - Closed in the default model.
MAR02584 | PGH3 → prostaglandin E3 | nucleus | 5.3.99.3 | PTGES3 or PTGES2 or PTGES | 12234478 Closed in the default model.
MAR02586 | (18R)-HEPE + O2 → 5,6-epoxy,(18R)-HEPE + H2O | cytosol | 1.13.11.34 | ALOX5 | -
MAR02587 | 5,12,18R-TriHEPE ⇌ 5,6-epoxy,(18R)-HEPE + H2O | cytosol | - | - | 11034610
MAR02588 | (18R)-hydroxy-(5Z,8Z,11Z,14Z,16E)-eicosapentaenoic acid + O2 ⇌ 5,6-epoxy,(18R)-HEPE + H2O | cytosol | 1.13.11.34 | ALOX5 | 11034610

Subsystem: Omega-3 fatty acid metabolism